Porphyrin and chlorophyll metabolism in Cardinium endosymbiont cEper1 of Encarsia pergandiella
Subsystem of Path2Models BMID000000142493, a genome-scale metabolic model of Cardinium endosymbiont cEper1 of Encarsia pergandiella. It holds 3 reactions and 2 genes.
The model assigns no subsystems; reactions are grouped by the KEGG pathway of their KEGG reaction, so a group may be only a fragment of its pathway. Arrows are two-way because the pipeline did not curate directions.

1. L-glutamate:tRNA(Glu) ligase (AMP-forming) (MNXR48752_i), EC 6.1.1.17, 6.1.1.24
   ATP + L-glutamate + tRNA(Glu) <=> diphosphate(3-) + AMP + L-glutamyl-tRNA(Glu)  (intracellular)
   Genes: CAHE_0356

2. coproporphyrinogen-III:S-adenosyl-L-methionine oxidoreductase(decarboxylating) (MNXR1273_i), EC 1.3.99.22
   2 CO(2) + 2 5'-deoxyadenosine + protoporphyrinogen(2-) + 2 L-methionine zwitterion <=> 2 S-adenosyl-L-methionine + coproporphyrinogen III(4-)  (intracellular)
   Genes: CAHE_0607

3. Coproporphyrinogen:oxygen oxidoreductase(decarboxylating) (MNXR1272_i), EC 1.3.3.3
   2 H(+) + dioxygen + coproporphyrinogen III(4-) <=> 2 CO(2) + 2 H2O + protoporphyrinogen(2-)  (intracellular)
   Genes: CAHE_0607

Genes: CAHE_0607, CAHE_0356